# 2-Oxocarboxylic acid metabolism - Thiothrix litoralis
KEGG pathway tlo01210
Organism: Thiothrix litoralis (Prokaryotes > Bacteria > other Gammaproteobacteria > Thiothrix)
Projected from a reference pathway through KEGG orthologs, so not all of it need apply to this organism.
Only part of this genome's gene assignments is listed here.
Class: Pathway map

2-Oxocarboxylic acids, also called 2-oxo acids and alpha-keto acids, are the most elementary set of metabolites that includes pyruvate (2-oxopropanoate), 2-oxobutanoate, oxaloacetate (2-oxosuccinate) and 2-oxoglutarate. This diagram illustrates the architecture of chain extension and modification reaction modules for 2-oxocarboxylic acids. The chain extension module RM001 is a tricarboxylic pathway where acetyl-CoA derived carbon is used to extend the chain length by one. The chain modification modules RM002 (including RM032) and RM033, together with a reductive amination step (RC00006 or RC00036), generate basic and branched-chain amino acids, respectively. The modification module RM030 is used in the biosynthesis of glucosinolates, a class of plant secondary metabolites, for conversion to oxime followed by addition of thio-glucose moiety. Furthermore, the chain extension from 2-oxoadipate to 2-oxosuberate is followed by coenzyme B biosynthesis in methonogenic archaea.

Valine/isoleucine biosynthesis, pyruvate => valine / 2-oxobutanoate => isoleucine (module M00019, complete in this genome)
(1) Pyruvate => (S)-2-Acetolactate. (S)-2-Acetolactate + CO2 <=> 2 Pyruvate (R00226, EC 2.2.1.6). Catalysed by acetolactate synthase I/II/III large subunit: ilvB (J9253_03975), J9253_10865; acetolactate synthase I/III small subunit: ilvN (J9253_03980).
(2) (S)-2-Acetolactate <=> 3-Hydroxy-3-methyl-2-oxobutanoic acid (R05071, EC 1.1.1.86). Catalysed by ketol-acid reductoisomerase: ilvC (J9253_03985).
(3) 3-Hydroxy-3-methyl-2-oxobutanoic acid => (R)-2,3-Dihydroxy-3-methylbutanoate. (R)-2,3-Dihydroxy-3-methylbutanoate + NADP+ <=> 3-Hydroxy-3-methyl-2-oxobutanoic acid + NADPH + H+ (R04440, EC 1.1.1.86). Catalysed by ketol-acid reductoisomerase: ilvC.
Alternative to steps 2-3: (S)-2-Acetolactate => (R)-2,3-Dihydroxy-3-methylbutanoate. (R)-2,3-Dihydroxy-3-methylbutanoate + NADP+ <=> (S)-2-Acetolactate + NADPH + H+ (R04439, EC 1.1.1.86). Catalysed by ketol-acid reductoisomerase: ilvC.
(4) (R)-2,3-Dihydroxy-3-methylbutanoate => 3-Methyl-2-oxobutanoic acid. (R)-2,3-Dihydroxy-3-methylbutanoate <=> 3-Methyl-2-oxobutanoic acid + H2O (R04441, EC 4.2.1.9). Catalysed by dihydroxy-acid dehydratase: ilvD (J9253_15105).
(5) 3-Methyl-2-oxobutanoic acid <=> L-Valine. L-Valine + 2-Oxoglutarate <=> 3-Methyl-2-oxobutanoic acid + L-Glutamate (R01214, EC 2.6.1.42). Catalysed by branched-chain amino acid aminotransferase: J9253_14730.
(6) New starting compound: 2-Oxobutanoate => (S)-2-Aceto-2-hydroxybutanoate. Pyruvate + 2-Oxobutanoate <=> (S)-2-Aceto-2-hydroxybutanoate + CO2 (R08648, EC 2.2.1.6). Catalysed by acetolactate synthase I/II/III large subunit: ilvB, J9253_10865; acetolactate synthase I/III small subunit: ilvN.
(7) (S)-2-Aceto-2-hydroxybutanoate <=> (R)-3-Hydroxy-3-methyl-2-oxopentanoate (R05069, EC 1.1.1.86). Catalysed by ketol-acid reductoisomerase: ilvC.
(8) (R)-3-Hydroxy-3-methyl-2-oxopentanoate => (R)-2,3-Dihydroxy-3-methylpentanoate. (R)-2,3-Dihydroxy-3-methylpentanoate + NADP+ <=> (R)-3-Hydroxy-3-methyl-2-oxopentanoate + NADPH + H+ (R05068, EC 1.1.1.86). Catalysed by ketol-acid reductoisomerase: ilvC.
(9) (R)-2,3-Dihydroxy-3-methylpentanoate => (S)-3-Methyl-2-oxopentanoic acid. (R)-2,3-Dihydroxy-3-methylpentanoate <=> (S)-3-Methyl-2-oxopentanoic acid + H2O (R05070, EC 4.2.1.9). Catalysed by dihydroxy-acid dehydratase: ilvD.
(10) (S)-3-Methyl-2-oxopentanoic acid <=> L-Isoleucine. L-Isoleucine + 2-Oxoglutarate <=> (S)-3-Methyl-2-oxopentanoic acid + L-Glutamate (R02199, EC 2.6.1.42). Catalysed by branched-chain amino acid aminotransferase: J9253_14730.

Citrate cycle, first carbon oxidation, oxaloacetate => 2-oxoglutarate (module M00010, complete in this genome)
(1) Oxaloacetate + Acetyl-CoA => Citrate. Citrate + CoA <=> Acetyl-CoA + H2O + Oxaloacetate (R00351, EC 2.3.3.1, 2.3.3.5). Catalysed by citrate synthase: J9253_03590; 2-methylcitrate synthase: prpC (J9253_08495).
(2) Citrate => Isocitrate. Citrate <=> cis-Aconitate + H2O (R01325, EC 4.2.1.3). Catalysed by aconitate hydratase 2 / 2-methylisocitrate dehydratase: acnB (J9253_03595). Then: Isocitrate <=> cis-Aconitate + H2O (R01900, EC 4.2.1.3). Catalysed by aconitate hydratase 2 / 2-methylisocitrate dehydratase: acnB. Alternatively: Citrate <=> Isocitrate (R01324, EC 4.2.1.3). Catalysed by aconitate hydratase 2 / 2-methylisocitrate dehydratase: acnB.
(3) Isocitrate => 2-Oxoglutarate. Isocitrate + NADP+ <=> Oxalosuccinate + NADPH + H+ (R01899, EC 1.1.1.42). Catalysed by isocitrate dehydrogenase: J9253_02670, icd (J9253_05420), J9253_13275. Then: Oxalosuccinate <=> 2-Oxoglutarate + CO2 (R00268, EC 1.1.1.42). Catalysed by isocitrate dehydrogenase: J9253_02670, icd, J9253_13275. Alternatively: Isocitrate + NADP+ <=> 2-Oxoglutarate + CO2 + NADPH + H+ (R00267, EC 1.1.1.42). Catalysed by isocitrate dehydrogenase: J9253_02670, icd, J9253_13275.

Ornithine biosynthesis, glutamate => ornithine (module M00028, complete in this genome)
(1) L-Glutamate => N-Acetyl-L-glutamate. Acetyl-CoA + L-Glutamate <=> CoA + N-Acetyl-L-glutamate (R00259, EC 2.3.1.1). Catalysed by glutamate N-acetyltransferase / amino-acid N-acetyltransferase: argJ (J9253_01770); amino-acid N-acetyltransferase: argA (J9253_13270).
(2) N-Acetyl-L-glutamate => N-Acetyl-L-glutamate 5-phosphate. ATP + N-Acetyl-L-glutamate <=> ADP + N-Acetyl-L-glutamate 5-phosphate (R02649, EC 2.7.2.8). Catalysed by acetylglutamate kinase: argB (J9253_04835).
(3) N-Acetyl-L-glutamate 5-phosphate => N-Acetyl-L-glutamate 5-semialdehyde. N-Acetyl-L-glutamate 5-semialdehyde + Orthophosphate + NADP+ <=> N-Acetyl-L-glutamate 5-phosphate + NADPH + H+ (R03443, EC 1.2.1.38). Catalysed by N-acetyl-gamma-glutamyl-phosphate reductase: J9253_12600.
(4) N-Acetyl-L-glutamate 5-semialdehyde => N-Acetylornithine. N-Acetylornithine + 2-Oxoglutarate <=> N-Acetyl-L-glutamate 5-semialdehyde + L-Glutamate (R02283, EC 2.6.1.11). Catalysed by acetylornithine/N-succinyldiaminopimelate aminotransferase: J9253_17150.
(5) N-Acetylornithine => L-Ornithine. N-Acetylornithine + L-Glutamate <=> L-Ornithine + N-Acetyl-L-glutamate (R02282, EC 2.3.1.35). Catalysed by glutamate N-acetyltransferase / amino-acid N-acetyltransferase: argJ.

Leucine biosynthesis, 2-oxoisovalerate => 2-oxoisocaproate (module M00432, complete in this genome)
(1) 3-Methyl-2-oxobutanoic acid + Acetyl-CoA => alpha-Isopropylmalate. alpha-Isopropylmalate + CoA <=> Acetyl-CoA + 3-Methyl-2-oxobutanoic acid + H2O (R01213, EC 2.3.3.13). Catalysed by 2-isopropylmalate synthase: J9253_08720, leuA (J9253_18335).
(2) alpha-Isopropylmalate => (2R,3S)-3-Isopropylmalate. alpha-Isopropylmalate <=> 2-Isopropylmaleate + H2O (R03968, EC 4.2.1.33). Catalysed by 3-isopropylmalate/(R)-2-methylmalate dehydratase large subunit: leuC (J9253_11860); 3-isopropylmalate/(R)-2-methylmalate dehydratase small subunit: leuD (J9253_11850). Then: (2R,3S)-3-Isopropylmalate <=> 2-Isopropylmaleate + H2O (R04001, EC 4.2.1.33). Catalysed by 3-isopropylmalate/(R)-2-methylmalate dehydratase large subunit: leuC; 3-isopropylmalate/(R)-2-methylmalate dehydratase small subunit: leuD.
(3) (2R,3S)-3-Isopropylmalate => 4-Methyl-2-oxopentanoate. (2R,3S)-3-Isopropylmalate + NAD+ <=> (2S)-2-Isopropyl-3-oxosuccinate + NADH + H+ (R04426, EC 1.1.1.85). Catalysed by 3-isopropylmalate dehydrogenase: leuB (J9253_11845). Then: 4-Methyl-2-oxopentanoate + CO2 <=> (2S)-2-Isopropyl-3-oxosuccinate (R01652). Non-enzymatic.

Isoleucine biosynthesis, pyruvate => 2-oxobutanoate (module M00535, partly present)
(1) Pyruvate => (R)-2-Methylmalate. Reaction R07399.
(2) (R)-2-Methylmalate => 2-Methylmaleate. (R)-2-Methylmalate <=> 2-Methylmaleate + H2O (R03896, EC 4.2.1.35). Catalysed by 3-isopropylmalate/(R)-2-methylmalate dehydratase large subunit: leuC; 3-isopropylmalate/(R)-2-methylmalate dehydratase small subunit: leuD.
(3) 2-Methylmaleate => D-erythro-3-Methylmalate. 2-Methylmaleate + H2O <=> D-erythro-3-Methylmalate (R03898, EC 4.2.1.35). Catalysed by 3-isopropylmalate/(R)-2-methylmalate dehydratase large subunit: leuC; 3-isopropylmalate/(R)-2-methylmalate dehydratase small subunit: leuD.
(4) D-erythro-3-Methylmalate => 2-Oxobutanoate. 2-Oxobutanoate + CO2 + NADH + H+ <=> D-erythro-3-Methylmalate + NAD+ (R00994, EC 1.1.1.85). Catalysed by 3-isopropylmalate dehydrogenase: leuB.

Further reactions
L-Aspartate => 4-Phospho-L-aspartate. ATP + L-Aspartate <=> ADP + 4-Phospho-L-aspartate (R00480, EC 2.7.2.4). Catalysed by aspartate kinase: J9253_03815.
4-Phospho-L-aspartate => L-Aspartate 4-semialdehyde. L-Aspartate 4-semialdehyde + Orthophosphate + NADP+ <=> 4-Phospho-L-aspartate + NADPH + H+ (R02291, EC 1.2.1.11). Catalysed by aspartate-semialdehyde dehydrogenase: J9253_11840, asd (J9253_15360).
Links 2-Oxoglutarate + L-Phenylalanine and L-Glutamate + Phenylpyruvate. L-Phenylalanine + 2-Oxoglutarate <=> Phenylpyruvate + L-Glutamate (R00694, EC 2.6.1.1). Catalysed by aspartate aminotransferase: J9253_06965.
Links 2-Oxoglutarate + L-Tyrosine and L-Glutamate + 3-(4-Hydroxyphenyl)pyruvate. L-Tyrosine + 2-Oxoglutarate <=> 3-(4-Hydroxyphenyl)pyruvate + L-Glutamate (R00734, EC 2.6.1.1). Catalysed by aspartate aminotransferase: J9253_06965.
2-Oxoglutarate => Succinyl-CoA. 2-Oxoglutarate + CoA + NAD+ <=> Succinyl-CoA + CO2 + NADH + H+ (R08549, EC 1.2.1.105). Catalysed by 2-oxoglutarate dehydrogenase E1 component: J9253_03150, J9253_08005; dihydrolipoyl dehydrogenase: lpdA (J9253_03575), lpdA (J9253_06825), lpdA (J9253_16870); 2-oxoglutarate dehydrogenase E2 component (dihydrolipoamide succinyltransferase): odhB (J9253_03570).
2-Oxoadipate => Glutaryl-CoA. 2-Oxoadipate + CoA + NAD+ <=> Glutaryl-CoA + CO2 + NADH + H+ (R01933, EC 1.2.1.-). Catalysed by dihydrolipoyl dehydrogenase: lpdA; 2-oxoglutarate dehydrogenase E2 component (dihydrolipoamide succinyltransferase): odhB.
Pyruvate => Acetyl-CoA. Pyruvate + CoA + NAD+ <=> Acetyl-CoA + CO2 + NADH + H+ (R00209, EC 1.2.1.104). Catalysed by pyruvate dehydrogenase E1 component: aceE (J9253_06835), aceE (J9253_16880); dihydrolipoyl dehydrogenase: lpdA; pyruvate dehydrogenase E2 component (dihydrolipoyllysine-residue acetyltransferase): aceF (J9253_06830), J9253_16875.
Pyruvate => Acetyl-CoA. 2 Reduced ferredoxin + Acetyl-CoA + CO2 + 2 H+ <=> 2 Oxidized ferredoxin + Pyruvate + CoA (R01196, EC 1.2.7.1). Catalysed by pyruvate ferredoxin oxidoreductase alpha subunit: porA (J9253_04670); pyruvate ferredoxin oxidoreductase beta subunit: J9253_04665; pyruvate ferredoxin oxidoreductase gamma subunit: J9253_04675.
3-Methyl-2-oxobutanoic acid => 2-Methylpropanoyl-CoA. 3-Methyl-2-oxobutanoic acid + CoA + NAD+ <=> 2-Methylpropanoyl-CoA + CO2 + NADH + H+ (R01210, EC 1.2.1.25). Catalysed by dihydrolipoyl dehydrogenase: lpdA.
2-Oxobutanoate => Propanoyl-CoA. 2 Oxidized ferredoxin + 2-Oxobutanoate + CoA <=> 2 Reduced ferredoxin + Propanoyl-CoA + CO2 + 2 H+ (R01199, EC 1.2.7.1). Catalysed by pyruvate ferredoxin oxidoreductase alpha subunit: porA; pyruvate ferredoxin oxidoreductase beta subunit: J9253_04665; pyruvate ferredoxin oxidoreductase gamma subunit: J9253_04675.
2-Oxobutanoate <=> (S)-2-Aminobutanoate. (S)-2-Aminobutanoate + 2-Oxoglutarate <=> 2-Oxobutanoate + L-Glutamate (R10991, EC 2.6.1.42). Catalysed by branched-chain amino acid aminotransferase: J9253_14730.
(S)-3-Methyl-2-oxopentanoic acid => (S)-2-Methylbutanoyl-CoA. (S)-3-Methyl-2-oxopentanoic acid + CoA + NAD+ <=> (S)-2-Methylbutanoyl-CoA + CO2 + NADH + H+ (R03171, EC 1.2.1.25). Catalysed by dihydrolipoyl dehydrogenase: lpdA.
Oxaloacetate <=> L-Aspartate. L-Aspartate + 2-Oxoglutarate <=> Oxaloacetate + L-Glutamate (R00355, EC 2.6.1.1). Catalysed by aspartate aminotransferase: J9253_06965.
alpha-Isopropylmalate => (2R,3S)-3-Isopropylmalate. (2R,3S)-3-Isopropylmalate <=> alpha-Isopropylmalate (R10170, EC 4.2.1.33). Catalysed by 3-isopropylmalate/(R)-2-methylmalate dehydratase large subunit: leuC; 3-isopropylmalate/(R)-2-methylmalate dehydratase small subunit: leuD.
(2R,3S)-3-Isopropylmalate => 4-Methyl-2-oxopentanoate. (2R,3S)-3-Isopropylmalate + NAD+ <=> 4-Methyl-2-oxopentanoate + CO2 + NADH + H+ (R10052, EC 1.1.1.85). Catalysed by 3-isopropylmalate dehydrogenase: leuB.
4-Methyl-2-oxopentanoate <=> L-Leucine. L-Leucine + 2-Oxoglutarate <=> 4-Methyl-2-oxopentanoate + L-Glutamate (R01090, EC 2.6.1.42). Catalysed by branched-chain amino acid aminotransferase: J9253_14730.
4-Methyl-2-oxopentanoate => 3-Methylbutanoyl-CoA. 4-Methyl-2-oxopentanoate + CoA + NAD+ <=> 3-Methylbutanoyl-CoA + CO2 + NADH + H+ (R01651, EC 1.2.1.25). Catalysed by dihydrolipoyl dehydrogenase: lpdA.
L-Alanine <=> Pyruvate. L-Alanine + Glyoxylate <=> Pyruvate + Glycine (R00369, EC 2.6.1.44). Catalysed by alanine-glyoxylate transaminase / serine-glyoxylate transaminase / serine-pyruvate transaminase: J9253_03385, J9253_15270.
2-(2'-Methylthio)ethylmalic acid <=> 3-(2'-Methylthio)ethylmalic acid (R08620, EC 4.2.1.170). Catalysed by 3-isopropylmalate/(R)-2-methylmalate dehydratase large subunit: leuC.
Links 2-Oxo-5-methylthiopentanoic acid and Homomethionine. 2-Oxo-5-methylthiopentanoic acid + L-Amino acid <=> Homomethionine + 2-Oxo acid (R08622, EC 2.6.1.-). Catalysed by branched-chain amino acid aminotransferase: J9253_14730.
2-(3'-Methylthio)propylmalic acid <=> 3-(3'-Methylthio)propylmalic acid (R08624, EC 4.2.1.170). Catalysed by 3-isopropylmalate/(R)-2-methylmalate dehydratase large subunit: leuC.
Links 2-Oxo-6-methylthiohexanoic acid and Dihomomethionine. 2-Oxo-6-methylthiohexanoic acid + L-Amino acid <=> Dihomomethionine + 2-Oxo acid (R08626, EC 2.6.1.-). Catalysed by branched-chain amino acid aminotransferase: J9253_14730.
2-(4'-Methylthio)butylmalic acid <=> 3-(4'-Methylthio)butylmalic acid (R08628, EC 4.2.1.170). Catalysed by 3-isopropylmalate/(R)-2-methylmalate dehydratase large subunit: leuC.
2-(5'-Methylthio)pentylmalic acid <=> 3-(5'-Methylthio)pentylmalic acid (R08634, EC 4.2.1.170). Catalysed by 3-isopropylmalate/(R)-2-methylmalate dehydratase large subunit: leuC.
2-(6'-Methylthio)hexylmalic acid <=> 3-(6'-Methylthio)hexylmalic acid (R08641, EC 4.2.1.170). Catalysed by 3-isopropylmalate/(R)-2-methylmalate dehydratase large subunit: leuC.
2-(7'-Methylthio)heptylmalic acid <=> 3-(7'-Methylthio)heptylmalic acid (R08645, EC 4.2.1.170). Catalysed by 3-isopropylmalate/(R)-2-methylmalate dehydratase large subunit: leuC.

Modules complete in this genome
Valine/isoleucine biosynthesis, pyruvate => valine / 2-oxobutanoate => isoleucine (M00019)
Ornithine biosynthesis, glutamate => ornithine (M00028)
Citrate cycle, first carbon oxidation, oxaloacetate => 2-oxoglutarate (M00010)
Citrate cycle, second carbon oxidation, 2-oxoglutarate => oxaloacetate (M00011)
Leucine biosynthesis, 2-oxoisovalerate => 2-oxoisocaproate (M00432)
Pyruvate oxidation, pyruvate => acetyl-CoA (M00307)
